Pentose phosphate pathway in an organism or community that the file does not name
Subsystem of iEcHS_1320 (pascalaldo/bigg_models_data), a genome-scale metabolic model of an organism or community that the file does not name. It holds 12 reactions and 12 genes.
The model file names no subsystems; reactions are grouped by the subsystem or pathway that their identifiers have in BiGG, VMH, KEGG or MetaCyc, so a group may be only a fragment of its pathway.

reaction | equation | compartment | EC | gene rule | PMID
G6PDH2r: glucose 6-phosphate dehydrogenase | D-Glucose 6-phosphate + NADP+ <=> 6-phospho-D-glucono-1,5-lactone + H+ + NADPH | cytosol | 1.1.1.363, 1.1.1.49 | EcHS_A1944 | -
PGL: 6-phosphogluconolactonase | 6-phospho-D-glucono-1,5-lactone + H2O => 6-Phospho-D-gluconate + H+ | cytosol | 3.1.1.31 | EcHS_A0821 | -
EDD: 6-phosphogluconate dehydratase | 6-Phospho-D-gluconate => 2-Dehydro-3-deoxy-D-gluconate 6-phosphate + H2O | cytosol | 4.2.1.12 | EcHS_A1943 | -
EDA: 2-dehydro-3-deoxy-phosphogluconate aldolase | 2-Dehydro-3-deoxy-D-gluconate 6-phosphate => Glyceraldehyde 3-phosphate + Pyruvate | cytosol | 4.1.2.14, 4.1.2.55 | EcHS_A1942 | -
TALA: transaldolase | Glyceraldehyde 3-phosphate + Sedoheptulose 7-phosphate <=> D-Erythrose 4-phosphate + D-Fructose 6-phosphate | cytosol | 2.2.1.2 | EcHS_A2593 or EcHS_A0009 | -
FBA3: Sedoheptulose 1,7-bisphosphate D-glyceraldehyde-3-phosphate-lyase | Sedoheptulose 1,7-bisphosphate <=> Dihydroxyacetone phosphate + D-Erythrose 4-phosphate | cytosol | 4.1.2, 4.1.2.13 | EcHS_A3083 | -
TKT2: transketolase | D-Erythrose 4-phosphate + D-Xylulose 5-phosphate <=> D-Fructose 6-phosphate + Glyceraldehyde 3-phosphate | cytosol | 2.2.1.1 | EcHS_A2594 | -
TKT1: transketolase | alpha-D-Ribose 5-phosphate + D-Xylulose 5-phosphate <=> Glyceraldehyde 3-phosphate + Sedoheptulose 7-phosphate | cytosol | 2.2.1.1 | EcHS_A2594 | -
PFK_3: phosphofructokinase (s7p) | ATP + Sedoheptulose 7-phosphate => ADP + H+ + Sedoheptulose 1,7-bisphosphate | cytosol | 2.7.1, 2.7.1.11 | EcHS_A4146 | -
GND: phosphogluconate dehydrogenase | 6-Phospho-D-gluconate + NADP+ => CO2 + NADPH + D-Ribulose 5-phosphate | cytosol | 1.1.1.351, 1.1.1.44 | EcHS_A2183 | -
RPE: ribulose 5-phosphate 3-epimerase | D-Ribulose 5-phosphate <=> D-Xylulose 5-phosphate | cytosol | 5.1.3.1 | EcHS_A3582 | -
RPI: ribose-5-phosphate isomerase | alpha-D-Ribose 5-phosphate <=> D-Ribulose 5-phosphate | cytosol | 5.3.1.6 | EcHS_A3072 | -

Genes: EcHS_A1942, EcHS_A1943, EcHS_A3083, EcHS_A1944, EcHS_A2183, EcHS_A4146, EcHS_A0821, EcHS_A3582, EcHS_A3072, EcHS_A2593, EcHS_A0009, EcHS_A2594